Lysine biosynthesis in Maridesulfovibrio salexigens DSM 2638
Subsystem of KBase model GCF_000023445.1, a genome-scale metabolic model of Maridesulfovibrio salexigens DSM 2638. It holds 8 reactions and 6 genes.
The model file names no subsystems; reactions are grouped by the subsystem or pathway that their identifiers have in BiGG, VMH, KEGG or MetaCyc, so a group may be only a fragment of its pathway.

1. N6-Acetyl-LL-2,6-diaminoheptanedioate amidohydrolase, EC 3.5.1.47
   H2O + N-acetyl-LL-2,6-diaminopimelate ⇌ Acetate + LL-2,6-Diaminopimelate  (cytosol)
   Genes: DESAL_RS09770
   KEGG R02733

2. LL-2,6-Diaminoheptanedioate 2-epimerase, EC 5.1.1.7
   LL-2,6-Diaminopimelate ⇌ meso-2,6-Diaminopimelate  (cytosol)
   Genes: DESAL_RS18875 and DESAL_RS18885
   KEGG R02735

3. UDP-N-acetylmuramoyl-L-alanyl-D-glutamate:(L)-meso-2,6-diaminoheptanedioate gamma-ligase (ADP-forming), EC 6.3.2.13
   ATP + meso-2,6-Diaminopimelate + UDP-N-acetylmuramoyl-L-alanyl-D-glutamate → ADP + Phosphate + H+ + UDP-N-acetylmuramoyl-L-alanyl-D-gamma-glutamyl-meso-2-6-diaminopimelate  (cytosol)
   Genes: DESAL_RS03490
   KEGG R02788

4. UDP-N-acetylmuramoyl-L-alanyl-D-glutamyl-meso-2,6-diaminoheptanedioate:D-alanyl-D-alanine ligase(ADP-forming), EC 6.3.2.10, 6.3.2.15
   ATP + Ala-Ala + UDP-N-acetylmuramoyl-L-alanyl-D-gamma-glutamyl-meso-2-6-diaminopimelate → ADP + Phosphate + H+ + UDP-N-acetylmuramoyl-L-alanyl-D-glutamyl-6-carboxy-L-lysyl-D-alanyl- D-alanine  (cytosol)
   KEGG R04617

5. meso-2,6-diaminoheptanedioate carboxy-lyase (L-lysine-forming), EC 4.1.1.20
   H+ + meso-2,6-Diaminopimelate → CO2 + L-Lysine  (cytosol)
   Genes: DESAL_RS09835
   KEGG R00451

6. rxn03012, EC 3.5.99.-
   L-2-Amino-6-oxopimelate → H2O + H+ + tetrahydrodipicolinate  (cytosol)
   KEGG R04336

7. acetyl-CoA:2-oxoglutarate C-acetyltransferase (thioester-hydrolysing, carboxymethyl forming), EC 2.3.3.14, 4.1.3.21
   H2O + Acetyl-CoA + 2-Oxoglutarate → CoA + H+ + Homocitrate  (cytosol)
   Genes: DESAL_RS02260
   KEGG R00271

8. 2,3,4,5-Tetrahydrodipicolinate:NADP+ oxidoreductase, EC 1.3.1.26
   NADPH + H+ + Dihydrodipicolinate → NADP + tetrahydrodipicolinate  (cytosol)
   KEGG R04199

Genes: DESAL_RS18875, DESAL_RS18885, DESAL_RS09770, DESAL_RS03490, DESAL_RS09835, DESAL_RS02260